Streptomycin biosynthesis in Mitsuokella jalaludinii (metagenomic species pangenome msp_0359)
Subsystem of Gut microbiome atlas model msp_0359, a genome-scale metabolic model of Mitsuokella jalaludinii (metagenomic species pangenome msp_0359). It holds 7 reactions.
The model file names no subsystems; reactions are grouped by the subsystem or pathway that their identifiers have in BiGG, VMH, KEGG or MetaCyc, so a group may be only a fragment of its pathway.

- ATP + D-Glucose => ADP + D-glucose-6-phosphate in the cytosol. ATP:D-glucose 6-phosphotransferase (EC 2.7.1.1, 2.7.1.2), no gene assigned.
- NADH + H+ + 2-Inosose => NAD + L-Inositol in the cytosol. myo-Inositol:NAD+ 2-oxidoreductase (EC 1.1.1.18), no gene assigned.
- H2O + Inositol 3-phosphate => Phosphate + H+ + L-Inositol in the cytosol. 1D-myo-Inositol 3-phosphate phosphahydrolase (EC 3.1.3.25), no gene assigned.
- Glucose-1-phosphate + TTP <=> PPi + dTDPglucose in the cytosol. dTTP:alpha-D-glucose-1-phosphate thymidylyltransferase (EC 2.7.7.24, 2.7.7.33), no gene assigned.
- dTDPglucose => H2O + dTDP-4-oxo-6-deoxy-D-glucose in the cytosol. dTDPglucose 4,6-hydro-lyase (EC 4.2.1.46), no gene assigned.
- dTDP-4-oxo-6-deoxy-D-glucose <=> dTDP-4-oxo-L-rhamnose in the cytosol. dTDP-4-dehydro-6-deoxy-D-glucose 3,5-epimerase (EC 5.1.3.13), no gene assigned.
- NADPH + H+ + dTDP-4-oxo-L-rhamnose => NADP + dTDP-rhamnose in the cytosol. dTDP-6-deoxy-L-mannose:NADP+ 4-oxidoreductase (EC 1.1.1.133), no gene assigned.